Pyrimidine catabolism in Ruthenibacterium lactatiformans 585 1
Subsystem of EMBL GEMs Ruthenibacterium lactatiformans 585 1, a genome-scale metabolic model of Ruthenibacterium lactatiformans 585 1. It holds 3 reactions and 2 genes.
The model file names no subsystems; reactions are grouped by the subsystem or pathway that their identifiers have in BiGG, VMH, KEGG or MetaCyc, so a group may be only a fragment of its pathway.

- 5,6-dihydrouracil + H2O -> H+ + N-Carbamoyl-beta-alanine in the cytosol. Dihydropyrimidinase (5,6-dihydrouracil) (EC 3.5.2.2), encoded by TQ39_RS00360 [WP_050004158_1].
- 2 H+ + H2O + N-Carbamoyl-beta-alanine -> Beta-Alanine + CO2 + Ammonium in the cytosol. B-ureidopropionase (EC 3.5.1.6), encoded by TQ39_RS15050 [WP_050006161_1].
- 5,6-dihydrouracil + NADP+ <-> H+ + NADPH + Uracil in the cytosol. Dihydrouracil dehydrogenase (NADP) (EC 1.3.1.2), no gene assigned.

Genes: TQ39_RS00360, TQ39_RS15050